One subsystem of 679190.3 (emmamglass/bacterialvaginosis_interactions), a genome-scale metabolic model of Hoylesella buccalis ATCC 35310: 3 reactions and 3 genes.
The model file names no subsystems; reactions are grouped by the subsystem or pathway that their identifiers have in BiGG, VMH, KEGG or MetaCyc, so a group may be only a fragment of its pathway.
The model names genes by KEGG entries, such as pstg:E8M01_18255. These are probably homologs, not this organism's own genes.

reaction | equation | compartment | EC | gene rule | PMID
vanillin:NAD oxidoreductase | Vanillin + H2O + NAD <-> Vanillate + NADH + 2 H+ | cytosol | 1.2.1.67 | pstg:E8M01_18255 | -
Acylamide aminohydrolase | Benzamide + H2O -> Benzoate + NH3 | cytosol | 3.5.1.4 | lagg:B0E33_10030 | -
4-Hydroxybenzoate Carboxy-Lyase (Phenol-Forming) | 4-Hydroxybenzoate + H+ -> Phenol + CO2 | cytosol | 4.1.1.61 | din:Selin_2041 | -

Subsystem: Aminobenzoate degradation